A KEGG organism pathway
Organism: Croceibacter atlanticus (Prokaryotes > Bacteria > Bacteroidota > Croceibacter)
Derived from the reference map by orthology, which does not show that the pathway is active here.

## Reaction sequence 1
(1) D-Glucose 1-phosphate => dTDP-glucose. dTTP + D-Glucose 1-phosphate <=> Diphosphate + dTDP-glucose (R02328, EC 2.7.7.24). Catalysed by glucose-1-phosphate thymidylyltransferase: CA2559_03545, CA2559_13103.
(2) dTDP-glucose => dTDP-4-oxo-6-deoxy-D-glucose. dTDP-glucose <=> dTDP-4-oxo-6-deoxy-D-glucose + H2O (R06513, EC 4.2.1.46). Catalysed by dTDP-glucose 4,6-dehydratase: CA2559_02955, CA2559_13118.
(3) dTDP-4-oxo-6-deoxy-D-glucose <=> dTDP-4-dehydro-beta-L-rhamnose (R06514, EC 5.1.3.13). Catalysed by dTDP-4-dehydrorhamnose 3,5-epimerase: CA2559_13113.
(4) dTDP-4-dehydro-beta-L-rhamnose => dTDP-L-rhamnose. dTDP-L-rhamnose + NADP+ <=> dTDP-4-dehydro-beta-L-rhamnose + NADPH + H+ (R02777, EC 1.1.1.133). Catalysed by dTDP-4-dehydrorhamnose reductase: CA2559_13108.

## Reaction sequence 2
(1) UDP-N-acetyl-alpha-D-glucosamine => UDP-N-acetyl-2-amino-2-deoxy-D-glucuronate. UDP-N-acetyl-alpha-D-glucosamine + 2 NAD+ + H2O <=> UDP-N-acetyl-2-amino-2-deoxy-D-glucuronate + 2 NADH + 2 H+ (R00421, EC 1.1.1.136). Catalysed by UDP-N-acetyl-D-glucosamine/UDP-N-acetyl-D-galactosamine dehydrogenase: CA2559_13083.
(2) UDP-N-acetyl-2-amino-2-deoxy-D-glucuronate <=> UDP-N-acetyl-D-galactosaminuronic acid (R08706, EC 5.1.3.45). Catalysed by UDP-N-acetylglucosamine/UDP-N-acetyl-alpha-D-glucosaminouronate 4-epimerase: CA2559_13088.
(3) From the substrate of step 1: UDP-N-acetyl-alpha-D-glucosamine <=> UDP-N-acetyl-D-galactosamine (R00418, EC 5.1.3.7). Catalysed by UDP-N-acetylglucosamine/UDP-N-acetyl-alpha-D-glucosaminouronate 4-epimerase: CA2559_13088.
(4) UDP-N-acetyl-D-galactosamine => UDP-N-acetyl-D-galactosaminuronic acid. UDP-N-acetyl-D-galactosamine + 2 NAD+ + H2O <=> UDP-N-acetyl-D-galactosaminuronic acid + 2 NADH + 2 H+ (R06894, EC 1.1.1.-). Catalysed by UDP-N-acetyl-D-glucosamine/UDP-N-acetyl-D-galactosamine dehydrogenase: CA2559_13083.

## Reaction sequence 3
(1) D-Fructose 6-phosphate <=> D-Mannose 6-phosphate. D-Mannose 6-phosphate <=> D-Fructose 6-phosphate (R00772, EC 5.3.1.8). Catalysed by mannose-6-phosphate isomerase: CA2559_12883.
(2) D-Mannose 6-phosphate <=> D-Mannose 1-phosphate (R01818, EC 5.4.2.8). Catalysed by phosphomannomutase: CA2559_08836.
(3) D-Mannose 1-phosphate => GDP-mannose. GTP + D-Mannose 1-phosphate <=> Diphosphate + GDP-mannose (R00885, EC 2.7.7.13). Catalysed by mannose-1-phosphate guanylyltransferase: CA2559_05435.

## Reaction sequence 4
(1) GDP-mannose => GDP-4-dehydro-6-deoxy-D-mannose. GDP-mannose <=> GDP-4-dehydro-6-deoxy-D-mannose + H2O (R00888, EC 4.2.1.47). Catalysed by GDPmannose 4,6-dehydratase: CA2559_02910.
(2) GDP-4-dehydro-6-deoxy-D-mannose => GDP-L-fucose. GDP-L-fucose + NADP+ <=> GDP-4-dehydro-6-deoxy-D-mannose + NADPH + H+ (R05692, EC 1.1.1.271). Catalysed by GDP-L-fucose synthase: CA2559_02915.

## Reaction sequence 5
(1) UDP-N-acetyl-alpha-D-glucosamine <=> UDP-N-acetyl-D-mannosamine (R00420, EC 5.1.3.14). Catalysed by UDP-N-acetylglucosamine 2-epimerase (non-hydrolysing): CA2559_13098.
(2) UDP-N-acetyl-D-mannosamine => UDP-N-acetyl-D-mannosaminouronate. UDP-N-acetyl-D-mannosamine + 2 NAD+ + H2O <=> UDP-N-acetyl-D-mannosaminouronate + 2 NADH + 2 H+ (R03317, EC 1.1.1.336). Catalysed by UDP-N-acetyl-D-mannosaminuronic acid dehydrogenase: CA2559_13093.

## Reaction sequence 6 (genes listed for only part of it)
(1) D-Fructose 6-phosphate => D-Glucosamine 6-phosphate. L-Glutamine + D-Fructose 6-phosphate <=> L-Glutamate + D-Glucosamine 6-phosphate (R00768, EC 2.6.1.16). Catalysed by glutamine---fructose-6-phosphate transaminase (isomerizing): CA2559_01415.
(2) D-Glucosamine 6-phosphate => alpha-D-Glucosamine 1-phosphate. Reaction R02060. No gene is listed for this step.
(3) alpha-D-Glucosamine 1-phosphate => N-Acetyl-alpha-D-glucosamine 1-phosphate. Reaction R05332. No gene is listed for this step.
(4) N-Acetyl-alpha-D-glucosamine 1-phosphate => UDP-N-acetyl-alpha-D-glucosamine. Reaction R00416. No gene is listed for this step.
(5) UDP-N-acetyl-alpha-D-glucosamine => UDP-N-acetyl-3-(1-carboxyvinyl)-D-glucosamine. Phosphoenolpyruvate + UDP-N-acetyl-alpha-D-glucosamine <=> UDP-N-acetyl-3-(1-carboxyvinyl)-D-glucosamine + Orthophosphate (R00660, EC 2.5.1.7). Catalysed by UDP-N-acetylglucosamine 1-carboxyvinyltransferase: CA2559_09593.
(6) UDP-N-acetyl-3-(1-carboxyvinyl)-D-glucosamine => UDP-N-acetylmuramate. UDP-N-acetylmuramate + NAD+ <=> UDP-N-acetyl-3-(1-carboxyvinyl)-D-glucosamine + NADH + H+ (R03191, EC 1.3.1.98). Catalysed by UDP-N-acetylmuramate dehydrogenase: CA2559_07886. Alternatively: UDP-N-acetylmuramate + NADP+ <=> UDP-N-acetyl-3-(1-carboxyvinyl)-D-glucosamine + NADPH + H+ (R03192, EC 1.3.1.98). Catalysed by UDP-N-acetylmuramate dehydrogenase: CA2559_07886.

## Reaction sequence 7 (genes listed for only part of it)
(1) D-Ribulose 5-phosphate => D-Arabinose 5-phosphate. D-Arabinose 5-phosphate <=> D-Ribulose 5-phosphate (R01530, EC 5.3.1.13). Catalysed by arabinose-5-phosphate isomerase: CA2559_12348.
(2) D-Arabinose 5-phosphate => 3-Deoxy-D-manno-octulosonate 8-phosphate. 3-Deoxy-D-manno-octulosonate 8-phosphate + Orthophosphate <=> Phosphoenolpyruvate + D-Arabinose 5-phosphate + H2O (R03254, EC 2.5.1.55). Catalysed by 2-dehydro-3-deoxyphosphooctonate aldolase (KDO 8-P synthase): CA2559_00190.
(3) 3-Deoxy-D-manno-octulosonate 8-phosphate => 3-Deoxy-D-manno-octulosonate. 3-Deoxy-D-manno-octulosonate 8-phosphate + H2O <=> 3-Deoxy-D-manno-octulosonate + Orthophosphate (R03350, EC 3.1.3.45). Catalysed by 3-deoxy-D-manno-octulosonate 8-phosphate phosphatase (KDO 8-P phosphatase): CA2559_09803.
(4) 3-Deoxy-D-manno-octulosonate => CMP-3-deoxy-D-manno-octulosonate. Reaction R03351. No gene is listed for this step.

## Reaction sequence 8 (genes listed for only part of it)
(1) UDP-N-acetyl-alpha-D-glucosamine => UDP-2-acetamido-2,6-dideoxy-beta-L-arabino-hexos-4-ulose. UDP-N-acetyl-alpha-D-glucosamine <=> UDP-2-acetamido-2,6-dideoxy-beta-L-arabino-hexos-4-ulose + H2O (R09697, EC 4.2.1.115). Catalysed by UDP-N-acetylglucosamine 4,6-dehydratase: CA2559_13073.
(2) UDP-2-acetamido-2,6-dideoxy-beta-L-arabino-hexos-4-ulose => UDP-4-amino-4,6-dideoxy-N-acetyl-beta-L-altrosamine. Reaction R09825. No gene is listed for this step.
(3) UDP-4-amino-4,6-dideoxy-N-acetyl-beta-L-altrosamine => UDP-2,4-bis(acetamido)-2,4,6-trideoxy-beta-L-altropyranose. Reaction R09842. No gene is listed for this step.
(4) UDP-2,4-bis(acetamido)-2,4,6-trideoxy-beta-L-altropyranose => 2,4-Bis(acetamido)-2,4,6-trideoxy-beta-L-altropyranose. Reaction R09834. No gene is listed for this step.
(5) 2,4-Bis(acetamido)-2,4,6-trideoxy-beta-L-altropyranose => Pseudaminic acid. 2,4-Bis(acetamido)-2,4,6-trideoxy-beta-L-altropyranose + Phosphoenolpyruvate + H2O <=> Pseudaminic acid + Orthophosphate (R09841, EC 2.5.1.97). Catalysed by pseudaminic acid synthase: CA2559_13043.
(6) Pseudaminic acid => CMP-pseudaminic acid. Pseudaminic acid + CTP <=> CMP-pseudaminic acid + Diphosphate (R09843, EC 2.7.7.81). Catalysed by pseudaminic acid cytidylyltransferase: CA2559_13063.

## Further reactions
- UDP-2-acetamido-2-deoxy-alpha-D-ribo-hex-3-uluronate => UDP-2-acetamido-3-amino-2,3-dideoxy-alpha-D-glucuronate. UDP-2-acetamido-2-deoxy-alpha-D-ribo-hex-3-uluronate + L-Glutamate <=> UDP-2-acetamido-3-amino-2,3-dideoxy-alpha-D-glucuronate + 2-Oxoglutarate (R10141, EC 2.6.1.98). Catalysed by UDP-2-acetamido-2-deoxy-ribo-hexuluronate aminotransferase: CA2559_13373.
- 1,6-Anhydro-N-acetyl-beta-muramate => N-Acetylmuramic acid 6-phosphate. ATP + 1,6-Anhydro-N-acetyl-beta-muramate + H2O <=> ADP + N-Acetylmuramic acid 6-phosphate (R12755, EC 2.7.1.170). Catalysed by anhydro-N-acetylmuramic acid kinase: CA2559_06625.
- alpha-D-Glucose 6-phosphate => D-Glucose 1-phosphate. D-Glucose 1-phosphate <=> alpha-D-Glucose 6-phosphate (R00959, EC 5.4.2.2). Catalysed by phosphoglucomutase: CA2559_11243.
- UDP-glucose => UDP-glucuronate. UDP-glucose + H2O + 2 NAD+ <=> UDP-glucuronate + 2 NADH + 2 H+ (R00286, EC 1.1.1.22). Catalysed by UDPglucose 6-dehydrogenase: CA2559_13173.
- UDP-glucose <=> UDP-alpha-D-galactose (R00291, EC 5.1.3.2). Catalysed by UDP-glucose 4-epimerase: CA2559_03925.
- alpha-D-Glucose 6-phosphate <=> D-Fructose 6-phosphate (R13199, EC 5.3.1.9). Catalysed by glucose-6-phosphate isomerase: CA2559_05125.
- D-Fructose => D-Fructose 6-phosphate. ATP + D-Fructose <=> ADP + D-Fructose 6-phosphate (R00760, EC 2.7.1.4). Catalysed by fructokinase: CA2559_01230.

The pathway described above: Biosynthesis of nucleotide sugars - Croceibacter atlanticus
KEGG pathway cat01250
Class: Pathway map

## Modules complete in this genome
- dTDP-L-Rha biosynthesis, Glc-1P => dTDP-L-Rha (M00793)
- GDP-L-Fuc biosynthesis, GDP-Man => GDP-L-Fuc (M01016)
- UDP-GalNAcA biosynthesis, UDP-GlcNAc => UDP-GalNAcA (M01036)
- UDP-ManNAcA biosynthesis, UDP-GlcNAc => UDP-ManNAcA (M01014)
- GDP-Man biosynthesis, Fru-6P => GDP-Man (M01000)
